AGORA2 Streptococcus agalactiae LMG 15085: Purine synthesis
Organism: Streptococcus agalactiae LMG 15085
11 reactions and 11 genes.

1. adenylsuccinate lyase (ADSL1r), EC 4.3.2.2
   N6-(1,2-Dicarboxyethyl)-AMP <-> AMP + Fumarate  (cytosol)
   Genes: (WP_000625675.1 or SAG0084_RS118085) or (WP_000625675.1 or SAG0084_RS118085)

2. adenylosuccinate lyase (ADSL2r), EC 4.3.2.2
   (S)-2-[5-Amino-1-(5-phospho-D-ribosyl)imidazole-4-carboxamido]succinate <-> 5-Amino-1-(5-Phospho-D-ribosyl)imidazole-4-carboxamide + Fumarate  (cytosol)
   Genes: (WP_000625675.1 or SAG0084_RS118085) or (WP_000625675.1 or SAG0084_RS118085)

3. Phosphoribosylaminoimidazolecarboxamide Formyltransferase (AICART), EC 2.1.2.3
   10-Formyltetrahydrofolate + 5-Amino-1-(5-Phospho-D-ribosyl)imidazole-4-carboxamide <-> 5-Formamido-1-(5-phospho-D-ribosyl)imidazole-4-carboxamide + 5,6,7,8-Tetrahydrofolate  (cytosol)
   Genes: 1154819.3.393_12.peg

4. IMP Cyclohydrolase (IMPC), EC 2.1.2.3, 3.5.4.10
   H2O + IMP <-> 5-Formamido-1-(5-phospho-D-ribosyl)imidazole-4-carboxamide  (cytosol)
   Genes: 1154819.3.393_12.peg

5. Glutamine Phosphoribosyldiphosphate Amidotransferase (GLUPRT), EC 2.4.2.14
   L-glutamine + H2O + 5-Phospho-alpha-D-ribose 1-diphosphate -> L-glutamate + Diphosphate + 5-Phospho-beta-D-ribosylamine  (cytosol)
   Genes: 1154819.3.397.peg

6. phosphoribosylglycinamide synthetase (PRAGS), EC 6.3.4.13
   ATP + Glycine + 5-Phospho-beta-D-ribosylamine -> ADP + N1-(5-Phospho-D-ribosyl)glycinamide + H+ + phosphate  (cytosol)
   Genes: 1154819.3.380.peg

7. phosphoribosylglycinamide formyltransferase, irreversible (GARFTi), EC 2.1.2.2
   10-Formyltetrahydrofolate + N1-(5-Phospho-D-ribosyl)glycinamide -> N2-Formyl-N1-(5-phospho-D-ribosyl)glycinamide + H+ + 5,6,7,8-Tetrahydrofolate  (cytosol)
   Genes: 1154819.3.395_3.peg

8. Phosphoribosylformylglycinamidine Synthase (PRFGS), EC 6.3.5.3
   ATP + N2-Formyl-N1-(5-phospho-D-ribosyl)glycinamide + L-glutamine + H2O -> ADP + 2-(Formamido)-N1-(5-phospho-D-ribosyl)acetamidine + L-glutamate + H+ + phosphate  (cytosol)
   Genes: 1154819.3.398_5_6.peg or 1154819.3.398_5_6.peg

9. phosphoribosylaminoimidazole synthase (PRAIS), EC 6.3.3.1
   ATP + 2-(Formamido)-N1-(5-phospho-D-ribosyl)acetamidine -> ADP + 5-amino-1-(5-phospho-D-ribosyl)imidazole + 2 H+ + phosphate  (cytosol)
   Genes: 1154819.3.396_8.peg

10. Phosphoribosylaminoimidazole carboxylase (AIRC4), EC 4.1.1.21
   5-amino-1-(5-phospho-D-ribosyl)imidazole + ATP + Bicarbonate -> 5-amino-1-(5-phospho-D-ribosyl)imidazole-4-carboxylate + ADP + H+ + phosphate  (cytosol)
   Genes: 1154819.3.378_9.peg or 1154819.3.379_22.peg

11. phosphoribosylaminoimidazolesuccinocarboxamide synthase (PRASCSi), EC 6.3.2.6
   5-amino-1-(5-phospho-D-ribosyl)imidazole-4-carboxylate + L-aspartate + ATP -> (S)-2-[5-Amino-1-(5-phospho-D-ribosyl)imidazole-4-carboxamido]succinate + ADP + H+ + phosphate  (cytosol)
   Genes: 1154819.3.400_10.peg

Genes: WP_000625675.1, SAG0084_RS118085, 1154819.3.393_12.peg, 1154819.3.378_9.peg, 1154819.3.379_22.peg, 1154819.3.395_3.peg, 1154819.3.397.peg, 1154819.3.380.peg, 1154819.3.396_8.peg, 1154819.3.400_10.peg, 1154819.3.398_5_6.peg